A KEGG organism pathway
Organism: Hymenobacter nivis (Prokaryotes > Bacteria > Bacteroidota > Hymenobacter)
Derived from the reference map by orthology, which does not show that the pathway is active here.
Only part of this genome's gene assignments is listed here.

Reaction sequence 1
(1) D-Ribulose 5-phosphate => D-Arabinose 5-phosphate. D-Arabinose 5-phosphate <=> D-Ribulose 5-phosphate (R01530, EC 5.3.1.13). Catalysed by arabinose-5-phosphate isomerase: DDQ68_11855.
(2) D-Arabinose 5-phosphate => 3-Deoxy-D-manno-octulosonate 8-phosphate. 3-Deoxy-D-manno-octulosonate 8-phosphate + Orthophosphate <=> Phosphoenolpyruvate + D-Arabinose 5-phosphate + H2O (R03254, EC 2.5.1.55). Catalysed by 2-dehydro-3-deoxyphosphooctonate aldolase (KDO 8-P synthase): kdsA (DDQ68_10365).
(3) 3-Deoxy-D-manno-octulosonate 8-phosphate => 3-Deoxy-D-manno-octulosonate. 3-Deoxy-D-manno-octulosonate 8-phosphate + H2O <=> 3-Deoxy-D-manno-octulosonate + Orthophosphate (R03350, EC 3.1.3.45). Catalysed by 3-deoxy-D-manno-octulosonate 8-phosphate phosphatase (KDO 8-P phosphatase): DDQ68_17450.
(4) 3-Deoxy-D-manno-octulosonate => CMP-3-deoxy-D-manno-octulosonate. CTP + 3-Deoxy-D-manno-octulosonate <=> Diphosphate + CMP-3-deoxy-D-manno-octulosonate (R03351, EC 2.7.7.38). Catalysed by 3-deoxy-manno-octulosonate cytidylyltransferase (CMP-KDO synthetase): kdsB (DDQ68_01490).

Reaction sequence 2
(1) D-Glucose 1-phosphate => dTDP-glucose. dTTP + D-Glucose 1-phosphate <=> Diphosphate + dTDP-glucose (R02328, EC 2.7.7.24). Catalysed by glucose-1-phosphate thymidylyltransferase: DDQ68_13650, rfbA (DDQ68_14430), DDQ68_16680.
(2) dTDP-glucose => dTDP-4-oxo-6-deoxy-D-glucose. dTDP-glucose <=> dTDP-4-oxo-6-deoxy-D-glucose + H2O (R06513, EC 4.2.1.46). Catalysed by dTDP-glucose 4,6-dehydratase: rfbB (DDQ68_14420), DDQ68_20245.
(3) dTDP-4-oxo-6-deoxy-D-glucose <=> dTDP-4-dehydro-beta-L-rhamnose (R06514, EC 5.1.3.13). Catalysed by dTDP-4-dehydrorhamnose 3,5-epimerase: rfbC (DDQ68_16830), rfbC (DDQ68_17665).
(4) dTDP-4-dehydro-beta-L-rhamnose => dTDP-L-rhamnose. dTDP-L-rhamnose + NADP+ <=> dTDP-4-dehydro-beta-L-rhamnose + NADPH + H+ (R02777, EC 1.1.1.133). Catalysed by dTDP-4-dehydrorhamnose reductase: DDQ68_11925, rfbD (DDQ68_19565).

Reaction sequence 3
(1) UDP-N-acetyl-alpha-D-glucosamine => UDP-N-acetyl-2-amino-2-deoxy-D-glucuronate. UDP-N-acetyl-alpha-D-glucosamine + 2 NAD+ + H2O <=> UDP-N-acetyl-2-amino-2-deoxy-D-glucuronate + 2 NADH + 2 H+ (R00421, EC 1.1.1.136). Catalysed by UDP-N-acetyl-D-glucosamine/UDP-N-acetyl-D-galactosamine dehydrogenase: DDQ68_14410.
(2) UDP-N-acetyl-2-amino-2-deoxy-D-glucuronate <=> UDP-N-acetyl-D-galactosaminuronic acid (R08706, EC 5.1.3.45). Catalysed by UDP-N-acetylglucosamine/UDP-N-acetyl-alpha-D-glucosaminouronate 4-epimerase: DDQ68_14425.
(3) From the substrate of step 1: UDP-N-acetyl-alpha-D-glucosamine <=> UDP-N-acetyl-D-galactosamine (R00418, EC 5.1.3.7). Catalysed by UDP-N-acetylglucosamine/UDP-N-acetyl-alpha-D-glucosaminouronate 4-epimerase: DDQ68_14425.
(4) UDP-N-acetyl-D-galactosamine => UDP-N-acetyl-D-galactosaminuronic acid. UDP-N-acetyl-D-galactosamine + 2 NAD+ + H2O <=> UDP-N-acetyl-D-galactosaminuronic acid + 2 NADH + 2 H+ (R06894, EC 1.1.1.-). Catalysed by UDP-N-acetyl-D-glucosamine/UDP-N-acetyl-D-galactosamine dehydrogenase: DDQ68_14410.

Reaction sequence 4
(1) D-Glucose 1-phosphate => dTDP-glucose. Reaction R02328 (DDQ68_13650, rfbA, DDQ68_16680), as in step 1 of reaction sequence 2.
(2) dTDP-glucose => dTDP-4-oxo-6-deoxy-D-glucose. Reaction R06513 (rfbB, DDQ68_20245), as in step 2 of reaction sequence 2.
(3) dTDP-4-oxo-6-deoxy-D-glucose => dTDP-4-amino-4,6-dideoxy-D-galactose. dTDP-4-amino-4,6-dideoxy-D-galactose + 2-Oxoglutarate <=> dTDP-4-oxo-6-deoxy-D-glucose + L-Glutamate (R04438, EC 2.6.1.59). Catalysed by dTDP-4-amino-4,6-dideoxygalactose transaminase: DDQ68_20365.
(4) dTDP-4-amino-4,6-dideoxy-D-galactose => dTDP-4-acetamido-4,6-dideoxy-alpha-D-galactose. Acetyl-CoA + dTDP-4-amino-4,6-dideoxy-D-galactose <=> CoA + dTDP-4-acetamido-4,6-dideoxy-alpha-D-galactose (R10142, EC 2.3.1.210). Catalysed by dTDP-4-amino-4,6-dideoxy-D-galactose acyltransferase: DDQ68_20360.

Reaction sequence 5 (genes listed for only part of it)
(1) Sedoheptulose 7-phosphate => D-glycero-beta-D-manno-Heptose 7-phosphate. Reaction R05645.
(2) D-glycero-beta-D-manno-Heptose 7-phosphate => D-glycero-beta-D-manno-Heptose 1,7-bisphosphate. Reaction R05646.
(3) D-glycero-beta-D-manno-Heptose 1,7-bisphosphate => D-glycero-beta-D-manno-Heptose 1-phosphate. D-glycero-beta-D-manno-Heptose 1,7-bisphosphate + H2O <=> D-glycero-beta-D-manno-Heptose 1-phosphate + Orthophosphate (R05647, EC 3.1.3.82). Catalysed by D-glycero-D-manno-heptose 1,7-bisphosphate phosphatase: DDQ68_09365.
(4) D-glycero-beta-D-manno-Heptose 1-phosphate => ADP-D-glycero-beta-D-manno-heptose. ATP + D-glycero-beta-D-manno-Heptose 1-phosphate <=> Diphosphate + ADP-D-glycero-beta-D-manno-heptose (R05644, EC 2.7.7.70). Catalysed by D-glycero-beta-D-manno-heptose 1-phosphate adenylyltransferase: rfaE2 (DDQ68_15595).
(5) ADP-D-glycero-beta-D-manno-heptose <=> ADP-L-glycero-beta-D-manno-heptose (R05176, EC 5.1.3.20). Catalysed by ADP-L-glycero-D-manno-heptose 6-epimerase: rfaD (DDQ68_09495).

Reaction sequence 6
(1) D-Fructose 6-phosphate <=> D-Mannose 6-phosphate. D-Mannose 6-phosphate <=> D-Fructose 6-phosphate (R00772, EC 5.3.1.8). Catalysed by mannose-6-phosphate isomerase: DDQ68_10610.
(2) D-Mannose 6-phosphate <=> D-Mannose 1-phosphate (R01818, EC 5.4.2.8). Catalysed by phosphomannomutase: glmM (DDQ68_18270).
(3) D-Mannose 1-phosphate => GDP-mannose. GTP + D-Mannose 1-phosphate <=> Diphosphate + GDP-mannose (R00885, EC 2.7.7.13). Catalysed by mannose-1-phosphate guanylyltransferase: DDQ68_11850.

Reaction sequence 7
(1) GDP-mannose => GDP-4-dehydro-6-deoxy-D-mannose. GDP-mannose <=> GDP-4-dehydro-6-deoxy-D-mannose + H2O (R00888, EC 4.2.1.47). Catalysed by GDPmannose 4,6-dehydratase: gmd (DDQ68_20265).
(2) GDP-4-dehydro-6-deoxy-D-mannose => GDP-L-fucose. GDP-L-fucose + NADP+ <=> GDP-4-dehydro-6-deoxy-D-mannose + NADPH + H+ (R05692, EC 1.1.1.271). Catalysed by GDP-L-fucose synthase: DDQ68_20270.

Reaction sequence 8
(1) UDP-glucose <=> UDP-alpha-D-galactose (R00291, EC 5.1.3.2). Catalysed by UDP-glucose 4-epimerase: galE (DDQ68_14415), DDQ68_20290.
(2) UDP-alpha-D-galactose <=> UDP-alpha-D-galactofuranose (R00505, EC 5.4.99.9). Catalysed by UDP-galactopyranose mutase: glf (DDQ68_12500).

Reaction sequence 9 (genes listed for only part of it)
(1) UDP-N-acetyl-alpha-D-glucosamine => UDP-N-acetyl-2-amino-2-deoxy-D-glucuronate. Reaction R00421 (DDQ68_14410), as in step 1 of reaction sequence 3.
(2) UDP-N-acetyl-2-amino-2-deoxy-D-glucuronate => UDP-2-acetamido-2-deoxy-alpha-D-ribo-hex-3-uluronate. UDP-N-acetyl-2-amino-2-deoxy-D-glucuronate + NAD+ <=> UDP-2-acetamido-2-deoxy-alpha-D-ribo-hex-3-uluronate + NADH + H+ (R10140, EC 1.1.1.335). Catalysed by UDP-N-acetyl-2-amino-2-deoxyglucuronate dehydrogenase: DDQ68_04740.
(3) UDP-2-acetamido-2-deoxy-alpha-D-ribo-hex-3-uluronate => UDP-2-acetamido-3-amino-2,3-dideoxy-alpha-D-glucuronate. UDP-2-acetamido-2-deoxy-alpha-D-ribo-hex-3-uluronate + L-Glutamate <=> UDP-2-acetamido-3-amino-2,3-dideoxy-alpha-D-glucuronate + 2-Oxoglutarate (R10141, EC 2.6.1.98). Catalysed by UDP-2-acetamido-2-deoxy-ribo-hexuluronate aminotransferase: DDQ68_04745.
(4) UDP-2-acetamido-3-amino-2,3-dideoxy-alpha-D-glucuronate => UDP-2,3-diacetamido-2,3-dideoxy-alpha-D-glucuronate. Acetyl-CoA + UDP-2-acetamido-3-amino-2,3-dideoxy-alpha-D-glucuronate <=> CoA + UDP-2,3-diacetamido-2,3-dideoxy-alpha-D-glucuronate (R10100, EC 2.3.1.201). Catalysed by UDP-2-acetamido-3-amino-2,3-dideoxy-glucuronate N-acetyltransferase: DDQ68_14405.
(5) UDP-2,3-diacetamido-2,3-dideoxy-alpha-D-glucuronate => UDP-2,3-diacetamido-2,3-dideoxy-alpha-D-mannuronate. Reaction R09600.

Further reactions
- UDP-N-acetyl-alpha-D-glucosamine => UDP-2-acetamido-2,6-dideoxy-beta-L-arabino-hexos-4-ulose. UDP-N-acetyl-alpha-D-glucosamine <=> UDP-2-acetamido-2,6-dideoxy-beta-L-arabino-hexos-4-ulose + H2O (R09697, EC 4.2.1.115). Catalysed by UDP-N-acetylglucosamine 4,6-dehydratase: pseB (DDQ68_04670).
- N-Acetyl-D-mannosamine 6-phosphate => N-Acetylneuraminate 9-phosphate. N-Acetylneuraminate 9-phosphate + Orthophosphate <=> N-Acetyl-D-mannosamine 6-phosphate + Phosphoenolpyruvate + H2O (R04435, EC 2.5.1.56). Catalysed by N-acetylneuraminate synthase: DDQ68_17445.
- D-Fructose 6-phosphate => D-Glucosamine 6-phosphate. L-Glutamine + D-Fructose 6-phosphate <=> L-Glutamate + D-Glucosamine 6-phosphate (R00768, EC 2.6.1.16). Catalysed by glutamine---fructose-6-phosphate transaminase (isomerizing): glmS (DDQ68_15670).
- UDP-N-acetyl-alpha-D-glucosamine => UDP-N-acetyl-3-(1-carboxyvinyl)-D-glucosamine. Phosphoenolpyruvate + UDP-N-acetyl-alpha-D-glucosamine <=> UDP-N-acetyl-3-(1-carboxyvinyl)-D-glucosamine + Orthophosphate (R00660, EC 2.5.1.7). Catalysed by UDP-N-acetylglucosamine 1-carboxyvinyltransferase: murA (DDQ68_02475).
- D-Glucose 1-phosphate => CDP-glucose. CTP + D-Glucose 1-phosphate <=> Diphosphate + CDP-glucose (R00956, EC 2.7.7.33). Catalysed by glucose-1-phosphate cytidylyltransferase: rfbF (DDQ68_16820).
- CDP-3,6-dideoxy-D-glucose <=> CDP-3,6-dideoxy-D-mannose (R04266, EC 5.1.3.10). Catalysed by CDP-paratose 2-epimerase: DDQ68_04535, DDQ68_04540.
- D-glycero-alpha-D-manno-Heptose 1,7-bisphosphate => D-glycero-alpha-D-manno-Heptose 1-phosphate. D-glycero-alpha-D-manno-Heptose 1,7-bisphosphate + H2O <=> D-glycero-alpha-D-manno-Heptose 1-phosphate + Orthophosphate (R09771, EC 3.1.3.83). Catalysed by D-glycero-D-manno-heptose 1,7-bisphosphate phosphatase: DDQ68_09365.
- alpha-D-Glucose 6-phosphate => D-Glucose 1-phosphate. D-Glucose 1-phosphate <=> alpha-D-Glucose 6-phosphate (R00959, EC 5.4.2.2). Catalysed by phosphoglucomutase: DDQ68_06820, DDQ68_08335.
- N-Acetyl-D-mannosamine => N-Acetylneuraminate. N-Acetylneuraminate + Orthophosphate <=> N-Acetyl-D-mannosamine + Phosphoenolpyruvate + H2O (R01804, EC 2.5.1.56). Catalysed by N-acetylneuraminate synthase: DDQ68_17445.
- UDP-glucose => UDP-glucuronate. UDP-glucose + H2O + 2 NAD+ <=> UDP-glucuronate + 2 NADH + 2 H+ (R00286, EC 1.1.1.22). Catalysed by UDPglucose 6-dehydrogenase: DDQ68_20240.
- alpha-D-Galactose => alpha-D-Galactose 1-phosphate. ATP + alpha-D-Galactose <=> ADP + alpha-D-Galactose 1-phosphate (R01092, EC 2.7.1.6). Catalysed by galactokinase: galK (DDQ68_07970).
- alpha-D-Glucose 6-phosphate <=> D-Fructose 6-phosphate (R13199, EC 5.3.1.9). Catalysed by transaldolase / glucose-6-phosphate isomerase: tal (DDQ68_05455).
- UDP-L-arabinose <=> UDP-L-arabinofuranose (R09009, EC 5.4.99.9). Catalysed by UDP-galactopyranose mutase: glf.

Name of this pathway: Biosynthesis of nucleotide sugars - Hymenobacter nivis
KEGG pathway hnv01250
Class: Pathway map

Modules complete in this genome
- CMP-KDO biosynthesis, ribulose-5P => CMP-KDO (M00063)
- ADP-LDmanHep biosynthesis, sedoheptulose-7P => ADP-LDmanHep (M00064)
- UDP-Gal biosynthesis, Gal => UDP-Gal (M00554)
- dTDP-L-Rha biosynthesis, Glc-1P => dTDP-L-Rha (M00793)
- GDP-L-Fuc biosynthesis, GDP-Man => GDP-L-Fuc (M01016)
- UDP-GalNAcA biosynthesis, UDP-GlcNAc => UDP-GalNAcA (M01036)
- UDP-Galf biosynthesis, UDP-Glc => UDP-Galf (M01004)
- dTDP-D-Fuc4NAc biosynthesis, Glc-1P => dTDP-D-Fuc4NAc (M01025)
- GDP-Man biosynthesis, Fru-6P => GDP-Man (M01000)
